Squalene and cholesterol synthesis in Escherichia coli BCE032 MS 12
Subsystem of AGORA2 Escherichia coli BCE032 MS 12, a genome-scale metabolic model of Escherichia coli BCE032 MS 12, version 2.01. It holds 4 reactions and 6 genes.

reaction | equation | compartment | EC | gene rule | PMID
DPMVDc: Diphosphomevalonate Decarboxylase, Cytosol | (R)-5-Diphosphomevalonate + ATP => ADP + CO2 + Isopentenyl diphosphate + phosphate | cytosol | - | WP_001395144.1 | -
IPDDI: Isopentenyl-Diphosphate D-Isomerase | Isopentenyl diphosphate <=> Dimethylallyl diphosphate | cytosol | 5.3.3.2 | ECBCE032MS12_RS15635 or WP_001192788.1 | -
FDPDPL: (2E,6E)-farnesyl-diphosphate diphosphate-lyase(alpha-farnesene-forming) | Farnesyl diphosphate <=> alpha-Farnesene + Diphosphate | cytosol | - | WP_001333535.1 or ECBCE032MS12_RS12680 | -
MEVK1c: Mevalonate Kinase (ATP) Cytosol | ATP + (R)-mevalonate => (R)-5-phosphonatomevalonate(3-) + ADP + H+ | cytosol | - | WP_001219309.1 | -

Genes: WP_001395144.1, WP_001333535.1, ECBCE032MS12_RS12680, ECBCE032MS12_RS15635, WP_001192788.1, WP_001219309.1